One subsystem of The Consensus Genome-Scale Metabolic Model of Yeast (hongzhonglu/digital_cell_course), a genome-scale metabolic model of Saccharomyces cerevisiae S288C: 267 reactions and 23 genes (part 1 of 2).

reaction | equation | compartment | EC | gene rule | PMID
alcohol dehydrogenase (glycerol, NADP) | D-glyceraldehyde + H+ + NADPH -> glycerol + NADP(+) | cytoplasm | 1.1.1.-, 1.1.1.21 | YPR1 or GRE3 | 12210903
dihydroxyacetone kinase | ATP + glycerone -> ADP + dihydroxyacetone phosphate + H+ | cytoplasm | 2.7.1.28, 2.7.1.29 | DAK2 or DAK1 | -
glycerol-3-phosphatase | glycerol 3-phosphate + H2O -> glycerol + phosphate | cytoplasm | 3.1.3.21 | GPP2 or GPP1 | -
glycerol-3-phosphate acyltransferase (16:0), ER membrane | 2 H+ + palmitoyl-CoA + glycerol 3-phosphate -> CoA + 1-acyl-sn-glycerol 3-phosphate (16:0) | endoplasmic reticulum membrane | 2.3.1.15, 2.3.1.42 | SCT1 or GPT2 | 22345606
1-acyl-sn-glycerol-3-phosphate acyltransferase (1-16:0, 2-16:1), ER membrane | palmitoleoyl-CoA(4-) + 1-acyl-sn-glycerol 3-phosphate (16:0) -> CoA + phosphatidate (1-16:0, 2-16:1) | endoplasmic reticulum membrane | 2.3.1.23, 2.3.1.51 | ALE1 | 22345606
PA phosphatase (1-16:0, 2-16:1), ER membrane | H2O + phosphatidate (1-16:0, 2-16:1) -> 2 H+ + phosphate + diglyceride (1-16:0, 2-16:1) | endoplasmic reticulum membrane | 3.1.3.4 | PAH1 | 22345606
PE (1-16:0, 2-16:1) diacylglycerol (1-16:0, 2-16:1) acyltransferase, ER membrane | diglyceride (1-16:0, 2-16:1) + phosphatidylethanolamine (1-16:0, 2-16:1) <-> triglyceride (1-16:0, 2-16:1, 3-16:1) + 1-acylglycerophosphoethanolamine (16:0) | endoplasmic reticulum membrane | 2.3.1.158 | LRO1 | 22345606
PE (1-16:1, 2-16:1) diacylglycerol (1-16:0, 2-16:1) acyltransferase, ER membrane | diglyceride (1-16:0, 2-16:1) + phosphatidylethanolamine (1-16:1, 2-16:1) <-> triglyceride (1-16:0, 2-16:1, 3-16:1) + 1-acylglycerophosphoethanolamine (16:1) | endoplasmic reticulum membrane | 2.3.1.158 | LRO1 | 22345606
PE (1-18:0, 2-16:1) diacylglycerol (1-16:0, 2-16:1) acyltransferase, ER membrane | diglyceride (1-16:0, 2-16:1) + phosphatidylethanolamine (1-18:0, 2-16:1) <-> triglyceride (1-16:0, 2-16:1, 3-16:1) + 1-acylglycerophosphoethanolamine (18:0) | endoplasmic reticulum membrane | 2.3.1.158 | LRO1 | 22345606
PE (1-18:1, 2-16:1) diacylglycerol (1-16:0, 2-16:1) acyltransferase, ER membrane | diglyceride (1-16:0, 2-16:1) + phosphatidylethanolamine (1-18:1, 2-16:1) <-> triglyceride (1-16:0, 2-16:1, 3-16:1) + 1-acylglycerophosphoethanolamine (18:1) | endoplasmic reticulum membrane | 2.3.1.158 | LRO1 | 22345606
PC (1-16:0, 2-16:1) diacylglycerol (1-16:0, 2-16:1) acyltransferase, ER membrane | diglyceride (1-16:0, 2-16:1) + phosphatidylcholine (1-16:0, 2-16:1) <-> triglyceride (1-16:0, 2-16:1, 3-16:1) + 1-acylglycerophosphocholine (16:0) | endoplasmic reticulum membrane | 2.3.1.158 | LRO1 | 22345606
PC (1-16:1, 2-16:1) diacylglycerol (1-16:0, 2-16:1) acyltransferase, ER membrane | diglyceride (1-16:0, 2-16:1) + phosphatidylcholine (1-16:1, 2-16:1) <-> triglyceride (1-16:0, 2-16:1, 3-16:1) + 1-acylglycerophosphocholine (16:1) | endoplasmic reticulum membrane | 2.3.1.158 | LRO1 | 22345606
PC (1-18:0, 2-16:1) diacylglycerol (1-16:0, 2-16:1) acyltransferase, ER membrane | diglyceride (1-16:0, 2-16:1) + phosphatidylcholine (1-18:0, 2-16:1) <-> triglyceride (1-16:0, 2-16:1, 3-16:1) + 1-acylglycerophosphocholine (18:0) | endoplasmic reticulum membrane | 2.3.1.158 | LRO1 | 22345606
PC (1-18:1, 2-16:1) diacylglycerol (1-16:0, 2-16:1) acyltransferase, ER membrane | diglyceride (1-16:0, 2-16:1) + phosphatidylcholine (1-18:1, 2-16:1) <-> triglyceride (1-16:0, 2-16:1, 3-16:1) + 1-acylglycerophosphocholine (18:1) | endoplasmic reticulum membrane | 2.3.1.158 | LRO1 | 22345606
PC (1-18:1, 2-18:1) diacylglycerol (1-16:0, 2-16:1) acyltransferase, ER membrane | diglyceride (1-16:0, 2-16:1) + phosphatidylcholine (1-18:1, 2-18:1) <-> triglyceride (1-16:0, 2-16:1, 3-18:1) + 1-acylglycerophosphocholine (18:1) | endoplasmic reticulum membrane | 2.3.1.158 | LRO1 | 22345606
PE (1-16:0, 2-18:1) diacylglycerol (1-16:0, 2-16:1) acyltransferase, ER membrane | diglyceride (1-16:0, 2-16:1) + phosphatidylethanolamine (1-16:0, 2-18:1) <-> triglyceride (1-16:0, 2-16:1, 3-18:1) + 1-acylglycerophosphoethanolamine (16:0) | endoplasmic reticulum membrane | 2.3.1.158 | LRO1 | 22345606
PE (1-16:1, 2-18:1) diacylglycerol (1-16:0, 2-16:1) acyltransferase, ER membrane | diglyceride (1-16:0, 2-16:1) + phosphatidylethanolamine (1-16:1, 2-18:1) <-> triglyceride (1-16:0, 2-16:1, 3-18:1) + 1-acylglycerophosphoethanolamine (16:1) | endoplasmic reticulum membrane | 2.3.1.158 | LRO1 | 22345606
PE (1-18:0, 2-18:1) diacylglycerol (1-16:0, 2-16:1) acyltransferase, ER membrane | diglyceride (1-16:0, 2-16:1) + phosphatidylethanolamine (1-18:0, 2-18:1) <-> triglyceride (1-16:0, 2-16:1, 3-18:1) + 1-acylglycerophosphoethanolamine (18:0) | endoplasmic reticulum membrane | 2.3.1.158 | LRO1 | 22345606
PE (1-18:1, 2-18:1) diacylglycerol (1-16:0, 2-16:1) acyltransferase, ER membrane | diglyceride (1-16:0, 2-16:1) + phosphatidylethanolamine (1-18:1, 2-18:1) <-> triglyceride (1-16:0, 2-16:1, 3-18:1) + 1-acylglycerophosphoethanolamine (18:1) | endoplasmic reticulum membrane | 2.3.1.158 | LRO1 | 22345606
PC (1-16:0, 2-18:1) diacylglycerol (1-16:0, 2-16:1) acyltransferase, ER membrane | diglyceride (1-16:0, 2-16:1) + phosphatidylcholine (1-16:0, 2-18:1) <-> triglyceride (1-16:0, 2-16:1, 3-18:1) + 1-acylglycerophosphocholine (16:0) | endoplasmic reticulum membrane | 2.3.1.158 | LRO1 | 22345606
PC (1-16:1, 2-18:1) diacylglycerol (1-16:0, 2-16:1) acyltransferase, ER membrane | diglyceride (1-16:0, 2-16:1) + phosphatidylcholine (1-16:1, 2-18:1) <-> triglyceride (1-16:0, 2-16:1, 3-18:1) + 1-acylglycerophosphocholine (16:1) | endoplasmic reticulum membrane | 2.3.1.158 | LRO1 | 22345606
PC (1-18:0, 2-18:1) diacylglycerol (1-16:0, 2-16:1) acyltransferase, ER membrane | diglyceride (1-16:0, 2-16:1) + phosphatidylcholine (1-18:0, 2-18:1) <-> triglyceride (1-16:0, 2-16:1, 3-18:1) + 1-acylglycerophosphocholine (18:0) | endoplasmic reticulum membrane | 2.3.1.158 | LRO1 | 22345606
PC (1-18:0, 2-16:1) diacylglycerol (1-16:1, 2-16:1) acyltransferase, ER membrane | diglyceride (1-16:1, 2-16:1) + phosphatidylcholine (1-18:0, 2-16:1) <-> triglyceride (1-16:1, 2-16:1, 3-16:1) + 1-acylglycerophosphocholine (18:0) | endoplasmic reticulum membrane | 2.3.1.158 | LRO1 | 22345606
PE (1-16:0, 2-16:1) diacylglycerol (1-16:1, 2-16:1) acyltransferase, ER membrane | diglyceride (1-16:1, 2-16:1) + phosphatidylethanolamine (1-16:0, 2-16:1) <-> triglyceride (1-16:1, 2-16:1, 3-16:1) + 1-acylglycerophosphoethanolamine (16:0) | endoplasmic reticulum membrane | 2.3.1.158 | LRO1 | 22345606
PE (1-16:1, 2-16:1) diacylglycerol (1-16:1, 2-16:1) acyltransferase, ER membrane | diglyceride (1-16:1, 2-16:1) + phosphatidylethanolamine (1-16:1, 2-16:1) <-> triglyceride (1-16:1, 2-16:1, 3-16:1) + 1-acylglycerophosphoethanolamine (16:1) | endoplasmic reticulum membrane | 2.3.1.158 | LRO1 | 22345606
PE (1-18:0, 2-16:1) diacylglycerol (1-16:1, 2-16:1) acyltransferase, ER membrane | diglyceride (1-16:1, 2-16:1) + phosphatidylethanolamine (1-18:0, 2-16:1) <-> triglyceride (1-16:1, 2-16:1, 3-16:1) + 1-acylglycerophosphoethanolamine (18:0) | endoplasmic reticulum membrane | 2.3.1.158 | LRO1 | 22345606
PE (1-18:1, 2-16:1) diacylglycerol (1-16:1, 2-16:1) acyltransferase, ER membrane | diglyceride (1-16:1, 2-16:1) + phosphatidylethanolamine (1-18:1, 2-16:1) <-> triglyceride (1-16:1, 2-16:1, 3-16:1) + 1-acylglycerophosphoethanolamine (18:1) | endoplasmic reticulum membrane | 2.3.1.158 | LRO1 | 22345606
PC (1-16:0, 2-16:1) diacylglycerol (1-16:1, 2-16:1) acyltransferase, ER membrane | diglyceride (1-16:1, 2-16:1) + phosphatidylcholine (1-16:0, 2-16:1) <-> triglyceride (1-16:1, 2-16:1, 3-16:1) + 1-acylglycerophosphocholine (16:0) | endoplasmic reticulum membrane | 2.3.1.158 | LRO1 | 22345606
PC (1-16:1, 2-16:1) diacylglycerol (1-16:1, 2-16:1) acyltransferase, ER membrane | diglyceride (1-16:1, 2-16:1) + phosphatidylcholine (1-16:1, 2-16:1) <-> triglyceride (1-16:1, 2-16:1, 3-16:1) + 1-acylglycerophosphocholine (16:1) | endoplasmic reticulum membrane | 2.3.1.158 | LRO1 | 22345606
PC (1-18:1, 2-16:1) diacylglycerol (1-16:1, 2-16:1) acyltransferase, ER membrane | diglyceride (1-16:1, 2-16:1) + phosphatidylcholine (1-18:1, 2-16:1) <-> triglyceride (1-16:1, 2-16:1, 3-16:1) + 1-acylglycerophosphocholine (18:1) | endoplasmic reticulum membrane | 2.3.1.158 | LRO1 | 22345606
PC (1-18:1, 2-18:1) diacylglycerol (1-16:1, 2-16:1) acyltransferase, ER membrane | diglyceride (1-16:1, 2-16:1) + phosphatidylcholine (1-18:1, 2-18:1) <-> triglyceride (1-16:1, 2-16:1, 3-18:1) + 1-acylglycerophosphocholine (18:1) | endoplasmic reticulum membrane | 2.3.1.158 | LRO1 | 22345606
PE (1-16:0, 2-18:1) diacylglycerol (1-16:1, 2-16:1) acyltransferase, ER membrane | diglyceride (1-16:1, 2-16:1) + phosphatidylethanolamine (1-16:0, 2-18:1) <-> triglyceride (1-16:1, 2-16:1, 3-18:1) + 1-acylglycerophosphoethanolamine (16:0) | endoplasmic reticulum membrane | 2.3.1.158 | LRO1 | 22345606
PE (1-16:1, 2-18:1) diacylglycerol (1-16:1, 2-16:1) acyltransferase, ER membrane | diglyceride (1-16:1, 2-16:1) + phosphatidylethanolamine (1-16:1, 2-18:1) <-> triglyceride (1-16:1, 2-16:1, 3-18:1) + 1-acylglycerophosphoethanolamine (16:1) | endoplasmic reticulum membrane | 2.3.1.158 | LRO1 | 22345606
PE (1-18:0, 2-18:1) diacylglycerol (1-16:1, 2-16:1) acyltransferase, ER membrane | diglyceride (1-16:1, 2-16:1) + phosphatidylethanolamine (1-18:0, 2-18:1) <-> triglyceride (1-16:1, 2-16:1, 3-18:1) + 1-acylglycerophosphoethanolamine (18:0) | endoplasmic reticulum membrane | 2.3.1.158 | LRO1 | 22345606
PE (1-18:1, 2-18:1) diacylglycerol (1-16:1, 2-16:1) acyltransferase, ER membrane | diglyceride (1-16:1, 2-16:1) + phosphatidylethanolamine (1-18:1, 2-18:1) <-> triglyceride (1-16:1, 2-16:1, 3-18:1) + 1-acylglycerophosphoethanolamine (18:1) | endoplasmic reticulum membrane | 2.3.1.158 | LRO1 | 22345606
PC (1-16:0, 2-18:1) diacylglycerol (1-16:1, 2-16:1) acyltransferase, ER membrane | diglyceride (1-16:1, 2-16:1) + phosphatidylcholine (1-16:0, 2-18:1) <-> triglyceride (1-16:1, 2-16:1, 3-18:1) + 1-acylglycerophosphocholine (16:0) | endoplasmic reticulum membrane | 2.3.1.158 | LRO1 | 22345606
PC (1-16:1, 2-18:1) diacylglycerol (1-16:1, 2-16:1) acyltransferase, ER membrane | diglyceride (1-16:1, 2-16:1) + phosphatidylcholine (1-16:1, 2-18:1) <-> triglyceride (1-16:1, 2-16:1, 3-18:1) + 1-acylglycerophosphocholine (16:1) | endoplasmic reticulum membrane | 2.3.1.158 | LRO1 | 22345606
PC (1-18:0, 2-18:1) diacylglycerol (1-16:1, 2-16:1) acyltransferase, ER membrane | diglyceride (1-16:1, 2-16:1) + phosphatidylcholine (1-18:0, 2-18:1) <-> triglyceride (1-16:1, 2-16:1, 3-18:1) + 1-acylglycerophosphocholine (18:0) | endoplasmic reticulum membrane | 2.3.1.158 | LRO1 | 22345606
PC (1-18:0, 2-16:1) diacylglycerol (1-18:0, 2-16:1) acyltransferase, ER membrane | diglyceride (1-18:0, 2-16:1) + phosphatidylcholine (1-18:0, 2-16:1) <-> triglyceride (1-18:0, 2-16:1, 3-16:1) + 1-acylglycerophosphocholine (18:0) | endoplasmic reticulum membrane | 2.3.1.158 | LRO1 | 22345606
PE (1-16:0, 2-16:1) diacylglycerol (1-18:0, 2-16:1) acyltransferase, ER membrane | diglyceride (1-18:0, 2-16:1) + phosphatidylethanolamine (1-16:0, 2-16:1) <-> triglyceride (1-18:0, 2-16:1, 3-16:1) + 1-acylglycerophosphoethanolamine (16:0) | endoplasmic reticulum membrane | 2.3.1.158 | LRO1 | 22345606
PE (1-16:1, 2-16:1) diacylglycerol (1-18:0, 2-16:1) acyltransferase, ER membrane | diglyceride (1-18:0, 2-16:1) + phosphatidylethanolamine (1-16:1, 2-16:1) <-> triglyceride (1-18:0, 2-16:1, 3-16:1) + 1-acylglycerophosphoethanolamine (16:1) | endoplasmic reticulum membrane | 2.3.1.158 | LRO1 | 22345606
PE (1-18:0, 2-16:1) diacylglycerol (1-18:0, 2-16:1) acyltransferase, ER membrane | diglyceride (1-18:0, 2-16:1) + phosphatidylethanolamine (1-18:0, 2-16:1) <-> triglyceride (1-18:0, 2-16:1, 3-16:1) + 1-acylglycerophosphoethanolamine (18:0) | endoplasmic reticulum membrane | 2.3.1.158 | LRO1 | 22345606
PE (1-18:1, 2-16:1) diacylglycerol (1-18:0, 2-16:1) acyltransferase, ER membrane | diglyceride (1-18:0, 2-16:1) + phosphatidylethanolamine (1-18:1, 2-16:1) <-> triglyceride (1-18:0, 2-16:1, 3-16:1) + 1-acylglycerophosphoethanolamine (18:1) | endoplasmic reticulum membrane | 2.3.1.158 | LRO1 | 22345606
PC (1-16:0, 2-16:1) diacylglycerol (1-18:0, 2-16:1) acyltransferase, ER membrane | diglyceride (1-18:0, 2-16:1) + phosphatidylcholine (1-16:0, 2-16:1) <-> triglyceride (1-18:0, 2-16:1, 3-16:1) + 1-acylglycerophosphocholine (16:0) | endoplasmic reticulum membrane | 2.3.1.158 | LRO1 | 22345606
PC (1-16:1, 2-16:1) diacylglycerol (1-18:0, 2-16:1) acyltransferase, ER membrane | diglyceride (1-18:0, 2-16:1) + phosphatidylcholine (1-16:1, 2-16:1) <-> triglyceride (1-18:0, 2-16:1, 3-16:1) + 1-acylglycerophosphocholine (16:1) | endoplasmic reticulum membrane | 2.3.1.158 | LRO1 | 22345606
PC (1-18:1, 2-16:1) diacylglycerol (1-18:0, 2-16:1) acyltransferase, ER membrane | diglyceride (1-18:0, 2-16:1) + phosphatidylcholine (1-18:1, 2-16:1) <-> triglyceride (1-18:0, 2-16:1, 3-16:1) + 1-acylglycerophosphocholine (18:1) | endoplasmic reticulum membrane | 2.3.1.158 | LRO1 | 22345606
PC (1-18:1, 2-18:1) diacylglycerol (1-18:0, 2-16:1) acyltransferase, ER membrane | diglyceride (1-18:0, 2-16:1) + phosphatidylcholine (1-18:1, 2-18:1) <-> triglyceride (1-18:0, 2-16:1, 3-18:1) + 1-acylglycerophosphocholine (18:1) | endoplasmic reticulum membrane | 2.3.1.158 | LRO1 | 22345606
PE (1-16:0, 2-18:1) diacylglycerol (1-18:0, 2-16:1) acyltransferase, ER membrane | diglyceride (1-18:0, 2-16:1) + phosphatidylethanolamine (1-16:0, 2-18:1) <-> triglyceride (1-18:0, 2-16:1, 3-18:1) + 1-acylglycerophosphoethanolamine (16:0) | endoplasmic reticulum membrane | 2.3.1.158 | LRO1 | 22345606
PE (1-16:1, 2-18:1) diacylglycerol (1-18:0, 2-16:1) acyltransferase, ER membrane | diglyceride (1-18:0, 2-16:1) + phosphatidylethanolamine (1-16:1, 2-18:1) <-> triglyceride (1-18:0, 2-16:1, 3-18:1) + 1-acylglycerophosphoethanolamine (16:1) | endoplasmic reticulum membrane | 2.3.1.158 | LRO1 | 22345606
PE (1-18:0, 2-18:1) diacylglycerol (1-18:0, 2-16:1) acyltransferase, ER membrane | diglyceride (1-18:0, 2-16:1) + phosphatidylethanolamine (1-18:0, 2-18:1) <-> triglyceride (1-18:0, 2-16:1, 3-18:1) + 1-acylglycerophosphoethanolamine (18:0) | endoplasmic reticulum membrane | 2.3.1.158 | LRO1 | 22345606
PE (1-18:1, 2-18:1) diacylglycerol (1-18:0, 2-16:1) acyltransferase, ER membrane | diglyceride (1-18:0, 2-16:1) + phosphatidylethanolamine (1-18:1, 2-18:1) <-> triglyceride (1-18:0, 2-16:1, 3-18:1) + 1-acylglycerophosphoethanolamine (18:1) | endoplasmic reticulum membrane | 2.3.1.158 | LRO1 | 22345606
PC (1-16:0, 2-18:1) diacylglycerol (1-18:0, 2-16:1) acyltransferase, ER membrane | diglyceride (1-18:0, 2-16:1) + phosphatidylcholine (1-16:0, 2-18:1) <-> triglyceride (1-18:0, 2-16:1, 3-18:1) + 1-acylglycerophosphocholine (16:0) | endoplasmic reticulum membrane | 2.3.1.158 | LRO1 | 22345606
PC (1-16:1, 2-18:1) diacylglycerol (1-18:0, 2-16:1) acyltransferase, ER membrane | diglyceride (1-18:0, 2-16:1) + phosphatidylcholine (1-16:1, 2-18:1) <-> triglyceride (1-18:0, 2-16:1, 3-18:1) + 1-acylglycerophosphocholine (16:1) | endoplasmic reticulum membrane | 2.3.1.158 | LRO1 | 22345606
PC (1-18:0, 2-18:1) diacylglycerol (1-18:0, 2-16:1) acyltransferase, ER membrane | diglyceride (1-18:0, 2-16:1) + phosphatidylcholine (1-18:0, 2-18:1) <-> triglyceride (1-18:0, 2-16:1, 3-18:1) + 1-acylglycerophosphocholine (18:0) | endoplasmic reticulum membrane | 2.3.1.158 | LRO1 | 22345606
PC (1-18:0, 2-16:1) diacylglycerol (1-18:1, 2-16:1) acyltransferase, ER membrane | diglyceride (1-18:1, 2-16:1) + phosphatidylcholine (1-18:0, 2-16:1) <-> triglyceride (1-18:1, 2-16:1, 3-16:1) + 1-acylglycerophosphocholine (18:0) | endoplasmic reticulum membrane | 2.3.1.158 | LRO1 | 22345606
PE (1-16:0, 2-16:1) diacylglycerol (1-18:1, 2-16:1) acyltransferase, ER membrane | diglyceride (1-18:1, 2-16:1) + phosphatidylethanolamine (1-16:0, 2-16:1) <-> triglyceride (1-18:1, 2-16:1, 3-16:1) + 1-acylglycerophosphoethanolamine (16:0) | endoplasmic reticulum membrane | 2.3.1.158 | LRO1 | 22345606
PE (1-16:1, 2-16:1) diacylglycerol (1-18:1, 2-16:1) acyltransferase, ER membrane | diglyceride (1-18:1, 2-16:1) + phosphatidylethanolamine (1-16:1, 2-16:1) <-> triglyceride (1-18:1, 2-16:1, 3-16:1) + 1-acylglycerophosphoethanolamine (16:1) | endoplasmic reticulum membrane | 2.3.1.158 | LRO1 | 22345606
PE (1-18:0, 2-16:1) diacylglycerol (1-18:1, 2-16:1) acyltransferase, ER membrane | diglyceride (1-18:1, 2-16:1) + phosphatidylethanolamine (1-18:0, 2-16:1) <-> triglyceride (1-18:1, 2-16:1, 3-16:1) + 1-acylglycerophosphoethanolamine (18:0) | endoplasmic reticulum membrane | 2.3.1.158 | LRO1 | 22345606
PE (1-18:1, 2-16:1) diacylglycerol (1-18:1, 2-16:1) acyltransferase, ER membrane | diglyceride (1-18:1, 2-16:1) + phosphatidylethanolamine (1-18:1, 2-16:1) <-> triglyceride (1-18:1, 2-16:1, 3-16:1) + 1-acylglycerophosphoethanolamine (18:1) | endoplasmic reticulum membrane | 2.3.1.158 | LRO1 | 22345606
PC (1-16:0, 2-16:1) diacylglycerol (1-18:1, 2-16:1) acyltransferase, ER membrane | diglyceride (1-18:1, 2-16:1) + phosphatidylcholine (1-16:0, 2-16:1) <-> triglyceride (1-18:1, 2-16:1, 3-16:1) + 1-acylglycerophosphocholine (16:0) | endoplasmic reticulum membrane | 2.3.1.158 | LRO1 | 22345606
PC (1-16:1, 2-16:1) diacylglycerol (1-18:1, 2-16:1) acyltransferase, ER membrane | diglyceride (1-18:1, 2-16:1) + phosphatidylcholine (1-16:1, 2-16:1) <-> triglyceride (1-18:1, 2-16:1, 3-16:1) + 1-acylglycerophosphocholine (16:1) | endoplasmic reticulum membrane | 2.3.1.158 | LRO1 | 22345606
PC (1-18:1, 2-16:1) diacylglycerol (1-18:1, 2-16:1) acyltransferase, ER membrane | diglyceride (1-18:1, 2-16:1) + phosphatidylcholine (1-18:1, 2-16:1) <-> triglyceride (1-18:1, 2-16:1, 3-16:1) + 1-acylglycerophosphocholine (18:1) | endoplasmic reticulum membrane | 2.3.1.158 | LRO1 | 22345606
PC (1-18:1, 2-18:1) diacylglycerol (1-18:1, 2-16:1) acyltransferase, ER membrane | diglyceride (1-18:1, 2-16:1) + phosphatidylcholine (1-18:1, 2-18:1) <-> triglyceride (1-18:1, 2-16:1, 3-18:1) + 1-acylglycerophosphocholine (18:1) | endoplasmic reticulum membrane | 2.3.1.158 | LRO1 | 22345606
PE (1-16:0, 2-18:1) diacylglycerol (1-18:1, 2-16:1) acyltransferase, ER membrane | diglyceride (1-18:1, 2-16:1) + phosphatidylethanolamine (1-16:0, 2-18:1) <-> triglyceride (1-18:1, 2-16:1, 3-18:1) + 1-acylglycerophosphoethanolamine (16:0) | endoplasmic reticulum membrane | 2.3.1.158 | LRO1 | 22345606
PE (1-16:1, 2-18:1) diacylglycerol (1-18:1, 2-16:1) acyltransferase, ER membrane | diglyceride (1-18:1, 2-16:1) + phosphatidylethanolamine (1-16:1, 2-18:1) <-> triglyceride (1-18:1, 2-16:1, 3-18:1) + 1-acylglycerophosphoethanolamine (16:1) | endoplasmic reticulum membrane | 2.3.1.158 | LRO1 | 22345606
PE (1-18:0, 2-18:1) diacylglycerol (1-18:1, 2-16:1) acyltransferase, ER membrane | diglyceride (1-18:1, 2-16:1) + phosphatidylethanolamine (1-18:0, 2-18:1) <-> triglyceride (1-18:1, 2-16:1, 3-18:1) + 1-acylglycerophosphoethanolamine (18:0) | endoplasmic reticulum membrane | 2.3.1.158 | LRO1 | 22345606
PE (1-18:1, 2-18:1) diacylglycerol (1-18:1, 2-16:1) acyltransferase, ER membrane | diglyceride (1-18:1, 2-16:1) + phosphatidylethanolamine (1-18:1, 2-18:1) <-> triglyceride (1-18:1, 2-16:1, 3-18:1) + 1-acylglycerophosphoethanolamine (18:1) | endoplasmic reticulum membrane | 2.3.1.158 | LRO1 | 22345606
PC (1-16:0, 2-18:1) diacylglycerol (1-18:1, 2-16:1) acyltransferase, ER membrane | diglyceride (1-18:1, 2-16:1) + phosphatidylcholine (1-16:0, 2-18:1) <-> triglyceride (1-18:1, 2-16:1, 3-18:1) + 1-acylglycerophosphocholine (16:0) | endoplasmic reticulum membrane | 2.3.1.158 | LRO1 | 22345606
PC (1-16:1, 2-18:1) diacylglycerol (1-18:1, 2-16:1) acyltransferase, ER membrane | diglyceride (1-18:1, 2-16:1) + phosphatidylcholine (1-16:1, 2-18:1) <-> triglyceride (1-18:1, 2-16:1, 3-18:1) + 1-acylglycerophosphocholine (16:1) | endoplasmic reticulum membrane | 2.3.1.158 | LRO1 | 22345606
PC (1-18:0, 2-18:1) diacylglycerol (1-18:1, 2-16:1) acyltransferase, ER membrane | diglyceride (1-18:1, 2-16:1) + phosphatidylcholine (1-18:0, 2-18:1) <-> triglyceride (1-18:1, 2-16:1, 3-18:1) + 1-acylglycerophosphocholine (18:0) | endoplasmic reticulum membrane | 2.3.1.158 | LRO1 | 22345606
PC (1-18:0, 2-16:1) diacylglycerol (1-16:0, 2-18:1) acyltransferase, ER membrane | diglyceride (1-16:0, 2-18:1) + phosphatidylcholine (1-18:0, 2-16:1) <-> triglyceride (1-16:0, 2-18:1, 3-16:1) + 1-acylglycerophosphocholine (18:0) | endoplasmic reticulum membrane | 2.3.1.158 | LRO1 | 22345606
PE (1-16:0, 2-16:1) diacylglycerol (1-16:0, 2-18:1) acyltransferase, ER membrane | diglyceride (1-16:0, 2-18:1) + phosphatidylethanolamine (1-16:0, 2-16:1) <-> triglyceride (1-16:0, 2-18:1, 3-16:1) + 1-acylglycerophosphoethanolamine (16:0) | endoplasmic reticulum membrane | 2.3.1.158 | LRO1 | 22345606
PE (1-16:1, 2-16:1) diacylglycerol (1-16:0, 2-18:1) acyltransferase, ER membrane | diglyceride (1-16:0, 2-18:1) + phosphatidylethanolamine (1-16:1, 2-16:1) <-> triglyceride (1-16:0, 2-18:1, 3-16:1) + 1-acylglycerophosphoethanolamine (16:1) | endoplasmic reticulum membrane | 2.3.1.158 | LRO1 | 22345606
PE (1-18:0, 2-16:1) diacylglycerol (1-16:0, 2-18:1) acyltransferase, ER membrane | diglyceride (1-16:0, 2-18:1) + phosphatidylethanolamine (1-18:0, 2-16:1) <-> triglyceride (1-16:0, 2-18:1, 3-16:1) + 1-acylglycerophosphoethanolamine (18:0) | endoplasmic reticulum membrane | 2.3.1.158 | LRO1 | 22345606
PE (1-18:1, 2-16:1) diacylglycerol (1-16:0, 2-18:1) acyltransferase, ER membrane | diglyceride (1-16:0, 2-18:1) + phosphatidylethanolamine (1-18:1, 2-16:1) <-> triglyceride (1-16:0, 2-18:1, 3-16:1) + 1-acylglycerophosphoethanolamine (18:1) | endoplasmic reticulum membrane | 2.3.1.158 | LRO1 | 22345606
PC (1-16:0, 2-16:1) diacylglycerol (1-16:0, 2-18:1) acyltransferase, ER membrane | diglyceride (1-16:0, 2-18:1) + phosphatidylcholine (1-16:0, 2-16:1) <-> triglyceride (1-16:0, 2-18:1, 3-16:1) + 1-acylglycerophosphocholine (16:0) | endoplasmic reticulum membrane | 2.3.1.158 | LRO1 | 22345606
PC (1-16:1, 2-16:1) diacylglycerol (1-16:0, 2-18:1) acyltransferase, ER membrane | diglyceride (1-16:0, 2-18:1) + phosphatidylcholine (1-16:1, 2-16:1) <-> triglyceride (1-16:0, 2-18:1, 3-16:1) + 1-acylglycerophosphocholine (16:1) | endoplasmic reticulum membrane | 2.3.1.158 | LRO1 | 22345606
PC (1-18:1, 2-16:1) diacylglycerol (1-16:0, 2-18:1) acyltransferase, ER membrane | diglyceride (1-16:0, 2-18:1) + phosphatidylcholine (1-18:1, 2-16:1) <-> triglyceride (1-16:0, 2-18:1, 3-16:1) + 1-acylglycerophosphocholine (18:1) | endoplasmic reticulum membrane | 2.3.1.158 | LRO1 | 22345606
PC (1-18:1, 2-18:1) diacylglycerol (1-16:0, 2-18:1) acyltransferase, ER membrane | diglyceride (1-16:0, 2-18:1) + phosphatidylcholine (1-18:1, 2-18:1) <-> triglyceride (1-16:0, 2-18:1, 3-18:1) + 1-acylglycerophosphocholine (18:1) | endoplasmic reticulum membrane | 2.3.1.158 | LRO1 | 22345606
PE (1-16:0, 2-18:1) diacylglycerol (1-16:0, 2-18:1) acyltransferase, ER membrane | diglyceride (1-16:0, 2-18:1) + phosphatidylethanolamine (1-16:0, 2-18:1) <-> triglyceride (1-16:0, 2-18:1, 3-18:1) + 1-acylglycerophosphoethanolamine (16:0) | endoplasmic reticulum membrane | 2.3.1.158 | LRO1 | 22345606
PE (1-16:1, 2-18:1) diacylglycerol (1-16:0, 2-18:1) acyltransferase, ER membrane | diglyceride (1-16:0, 2-18:1) + phosphatidylethanolamine (1-16:1, 2-18:1) <-> triglyceride (1-16:0, 2-18:1, 3-18:1) + 1-acylglycerophosphoethanolamine (16:1) | endoplasmic reticulum membrane | 2.3.1.158 | LRO1 | 22345606
PE (1-18:0, 2-18:1) diacylglycerol (1-16:0, 2-18:1) acyltransferase, ER membrane | diglyceride (1-16:0, 2-18:1) + phosphatidylethanolamine (1-18:0, 2-18:1) <-> triglyceride (1-16:0, 2-18:1, 3-18:1) + 1-acylglycerophosphoethanolamine (18:0) | endoplasmic reticulum membrane | 2.3.1.158 | LRO1 | 22345606
PE (1-18:1, 2-18:1) diacylglycerol (1-16:0, 2-18:1) acyltransferase, ER membrane | diglyceride (1-16:0, 2-18:1) + phosphatidylethanolamine (1-18:1, 2-18:1) <-> triglyceride (1-16:0, 2-18:1, 3-18:1) + 1-acylglycerophosphoethanolamine (18:1) | endoplasmic reticulum membrane | 2.3.1.158 | LRO1 | 22345606
PC (1-16:0, 2-18:1) diacylglycerol (1-16:0, 2-18:1) acyltransferase, ER membrane | diglyceride (1-16:0, 2-18:1) + phosphatidylcholine (1-16:0, 2-18:1) <-> triglyceride (1-16:0, 2-18:1, 3-18:1) + 1-acylglycerophosphocholine (16:0) | endoplasmic reticulum membrane | 2.3.1.158 | LRO1 | 22345606
PC (1-16:1, 2-18:1) diacylglycerol (1-16:0, 2-18:1) acyltransferase, ER membrane | diglyceride (1-16:0, 2-18:1) + phosphatidylcholine (1-16:1, 2-18:1) <-> triglyceride (1-16:0, 2-18:1, 3-18:1) + 1-acylglycerophosphocholine (16:1) | endoplasmic reticulum membrane | 2.3.1.158 | LRO1 | 22345606
PC (1-18:0, 2-18:1) diacylglycerol (1-16:0, 2-18:1) acyltransferase, ER membrane | diglyceride (1-16:0, 2-18:1) + phosphatidylcholine (1-18:0, 2-18:1) <-> triglyceride (1-16:0, 2-18:1, 3-18:1) + 1-acylglycerophosphocholine (18:0) | endoplasmic reticulum membrane | 2.3.1.158 | LRO1 | 22345606
PC (1-18:0, 2-16:1) diacylglycerol (1-16:1, 2-18:1) acyltransferase, ER membrane | diglyceride (1-16:1, 2-18:1) + phosphatidylcholine (1-18:0, 2-16:1) <-> triglyceride (1-16:1, 2-18:1, 3-16:1) + 1-acylglycerophosphocholine (18:0) | endoplasmic reticulum membrane | 2.3.1.158 | LRO1 | 22345606
PE (1-16:0, 2-16:1) diacylglycerol (1-16:1, 2-18:1) acyltransferase, ER membrane | diglyceride (1-16:1, 2-18:1) + phosphatidylethanolamine (1-16:0, 2-16:1) <-> triglyceride (1-16:1, 2-18:1, 3-16:1) + 1-acylglycerophosphoethanolamine (16:0) | endoplasmic reticulum membrane | 2.3.1.158 | LRO1 | 22345606
PE (1-16:1, 2-16:1) diacylglycerol (1-16:1, 2-18:1) acyltransferase, ER membrane | diglyceride (1-16:1, 2-18:1) + phosphatidylethanolamine (1-16:1, 2-16:1) <-> triglyceride (1-16:1, 2-18:1, 3-16:1) + 1-acylglycerophosphoethanolamine (16:1) | endoplasmic reticulum membrane | 2.3.1.158 | LRO1 | 22345606
PE (1-18:0, 2-16:1) diacylglycerol (1-16:1, 2-18:1) acyltransferase, ER membrane | diglyceride (1-16:1, 2-18:1) + phosphatidylethanolamine (1-18:0, 2-16:1) <-> triglyceride (1-16:1, 2-18:1, 3-16:1) + 1-acylglycerophosphoethanolamine (18:0) | endoplasmic reticulum membrane | 2.3.1.158 | LRO1 | 22345606
PE (1-18:1, 2-16:1) diacylglycerol (1-16:1, 2-18:1) acyltransferase, ER membrane | diglyceride (1-16:1, 2-18:1) + phosphatidylethanolamine (1-18:1, 2-16:1) <-> triglyceride (1-16:1, 2-18:1, 3-16:1) + 1-acylglycerophosphoethanolamine (18:1) | endoplasmic reticulum membrane | 2.3.1.158 | LRO1 | 22345606
PC (1-16:0, 2-16:1) diacylglycerol (1-16:1, 2-18:1) acyltransferase, ER membrane | diglyceride (1-16:1, 2-18:1) + phosphatidylcholine (1-16:0, 2-16:1) <-> triglyceride (1-16:1, 2-18:1, 3-16:1) + 1-acylglycerophosphocholine (16:0) | endoplasmic reticulum membrane | 2.3.1.158 | LRO1 | 22345606
PC (1-16:1, 2-16:1) diacylglycerol (1-16:1, 2-18:1) acyltransferase, ER membrane | diglyceride (1-16:1, 2-18:1) + phosphatidylcholine (1-16:1, 2-16:1) <-> triglyceride (1-16:1, 2-18:1, 3-16:1) + 1-acylglycerophosphocholine (16:1) | endoplasmic reticulum membrane | 2.3.1.158 | LRO1 | 22345606
PC (1-18:1, 2-16:1) diacylglycerol (1-16:1, 2-18:1) acyltransferase, ER membrane | diglyceride (1-16:1, 2-18:1) + phosphatidylcholine (1-18:1, 2-16:1) <-> triglyceride (1-16:1, 2-18:1, 3-16:1) + 1-acylglycerophosphocholine (18:1) | endoplasmic reticulum membrane | 2.3.1.158 | LRO1 | 22345606
PC (1-18:1, 2-18:1) diacylglycerol (1-16:1, 2-18:1) acyltransferase, ER membrane | diglyceride (1-16:1, 2-18:1) + phosphatidylcholine (1-18:1, 2-18:1) <-> triglyceride (1-16:1, 2-18:1, 3-18:1) + 1-acylglycerophosphocholine (18:1) | endoplasmic reticulum membrane | 2.3.1.158 | LRO1 | 22345606
PE (1-16:0, 2-18:1) diacylglycerol (1-16:1, 2-18:1) acyltransferase, ER membrane | diglyceride (1-16:1, 2-18:1) + phosphatidylethanolamine (1-16:0, 2-18:1) <-> triglyceride (1-16:1, 2-18:1, 3-18:1) + 1-acylglycerophosphoethanolamine (16:0) | endoplasmic reticulum membrane | 2.3.1.158 | LRO1 | 22345606
PE (1-16:1, 2-18:1) diacylglycerol (1-16:1, 2-18:1) acyltransferase, ER membrane | diglyceride (1-16:1, 2-18:1) + phosphatidylethanolamine (1-16:1, 2-18:1) <-> triglyceride (1-16:1, 2-18:1, 3-18:1) + 1-acylglycerophosphoethanolamine (16:1) | endoplasmic reticulum membrane | 2.3.1.158 | LRO1 | 22345606
PE (1-18:0, 2-18:1) diacylglycerol (1-16:1, 2-18:1) acyltransferase, ER membrane | diglyceride (1-16:1, 2-18:1) + phosphatidylethanolamine (1-18:0, 2-18:1) <-> triglyceride (1-16:1, 2-18:1, 3-18:1) + 1-acylglycerophosphoethanolamine (18:0) | endoplasmic reticulum membrane | 2.3.1.158 | LRO1 | 22345606
PE (1-18:1, 2-18:1) diacylglycerol (1-16:1, 2-18:1) acyltransferase, ER membrane | diglyceride (1-16:1, 2-18:1) + phosphatidylethanolamine (1-18:1, 2-18:1) <-> triglyceride (1-16:1, 2-18:1, 3-18:1) + 1-acylglycerophosphoethanolamine (18:1) | endoplasmic reticulum membrane | 2.3.1.158 | LRO1 | 22345606
PC (1-16:0, 2-18:1) diacylglycerol (1-16:1, 2-18:1) acyltransferase, ER membrane | diglyceride (1-16:1, 2-18:1) + phosphatidylcholine (1-16:0, 2-18:1) <-> triglyceride (1-16:1, 2-18:1, 3-18:1) + 1-acylglycerophosphocholine (16:0) | endoplasmic reticulum membrane | 2.3.1.158 | LRO1 | 22345606
PC (1-16:1, 2-18:1) diacylglycerol (1-16:1, 2-18:1) acyltransferase, ER membrane | diglyceride (1-16:1, 2-18:1) + phosphatidylcholine (1-16:1, 2-18:1) <-> triglyceride (1-16:1, 2-18:1, 3-18:1) + 1-acylglycerophosphocholine (16:1) | endoplasmic reticulum membrane | 2.3.1.158 | LRO1 | 22345606
PC (1-18:0, 2-18:1) diacylglycerol (1-16:1, 2-18:1) acyltransferase, ER membrane | diglyceride (1-16:1, 2-18:1) + phosphatidylcholine (1-18:0, 2-18:1) <-> triglyceride (1-16:1, 2-18:1, 3-18:1) + 1-acylglycerophosphocholine (18:0) | endoplasmic reticulum membrane | 2.3.1.158 | LRO1 | 22345606
PC (1-18:0, 2-16:1) diacylglycerol (1-18:0, 2-18:1) acyltransferase, ER membrane | diglyceride (1-18:0, 2-18:1) + phosphatidylcholine (1-18:0, 2-16:1) <-> triglyceride (1-18:0, 2-18:1, 3-16:1) + 1-acylglycerophosphocholine (18:0) | endoplasmic reticulum membrane | 2.3.1.158 | LRO1 | 22345606
PE (1-16:0, 2-16:1) diacylglycerol (1-18:0, 2-18:1) acyltransferase, ER membrane | diglyceride (1-18:0, 2-18:1) + phosphatidylethanolamine (1-16:0, 2-16:1) <-> triglyceride (1-18:0, 2-18:1, 3-16:1) + 1-acylglycerophosphoethanolamine (16:0) | endoplasmic reticulum membrane | 2.3.1.158 | LRO1 | 22345606
PE (1-16:1, 2-16:1) diacylglycerol (1-18:0, 2-18:1) acyltransferase, ER membrane | diglyceride (1-18:0, 2-18:1) + phosphatidylethanolamine (1-16:1, 2-16:1) <-> triglyceride (1-18:0, 2-18:1, 3-16:1) + 1-acylglycerophosphoethanolamine (16:1) | endoplasmic reticulum membrane | 2.3.1.158 | LRO1 | 22345606
PE (1-18:0, 2-16:1) diacylglycerol (1-18:0, 2-18:1) acyltransferase, ER membrane | diglyceride (1-18:0, 2-18:1) + phosphatidylethanolamine (1-18:0, 2-16:1) <-> triglyceride (1-18:0, 2-18:1, 3-16:1) + 1-acylglycerophosphoethanolamine (18:0) | endoplasmic reticulum membrane | 2.3.1.158 | LRO1 | 22345606
PE (1-18:1, 2-16:1) diacylglycerol (1-18:0, 2-18:1) acyltransferase, ER membrane | diglyceride (1-18:0, 2-18:1) + phosphatidylethanolamine (1-18:1, 2-16:1) <-> triglyceride (1-18:0, 2-18:1, 3-16:1) + 1-acylglycerophosphoethanolamine (18:1) | endoplasmic reticulum membrane | 2.3.1.158 | LRO1 | 22345606
PC (1-16:0, 2-16:1) diacylglycerol (1-18:0, 2-18:1) acyltransferase, ER membrane | diglyceride (1-18:0, 2-18:1) + phosphatidylcholine (1-16:0, 2-16:1) <-> triglyceride (1-18:0, 2-18:1, 3-16:1) + 1-acylglycerophosphocholine (16:0) | endoplasmic reticulum membrane | 2.3.1.158 | LRO1 | 22345606
PC (1-16:1, 2-16:1) diacylglycerol (1-18:0, 2-18:1) acyltransferase, ER membrane | diglyceride (1-18:0, 2-18:1) + phosphatidylcholine (1-16:1, 2-16:1) <-> triglyceride (1-18:0, 2-18:1, 3-16:1) + 1-acylglycerophosphocholine (16:1) | endoplasmic reticulum membrane | 2.3.1.158 | LRO1 | 22345606
PC (1-18:1, 2-16:1) diacylglycerol (1-18:0, 2-18:1) acyltransferase, ER membrane | diglyceride (1-18:0, 2-18:1) + phosphatidylcholine (1-18:1, 2-16:1) <-> triglyceride (1-18:0, 2-18:1, 3-16:1) + 1-acylglycerophosphocholine (18:1) | endoplasmic reticulum membrane | 2.3.1.158 | LRO1 | 22345606
PC (1-18:1, 2-18:1) diacylglycerol (1-18:0, 2-18:1) acyltransferase, ER membrane | diglyceride (1-18:0, 2-18:1) + phosphatidylcholine (1-18:1, 2-18:1) <-> triglyceride (1-18:0, 2-18:1, 3-18:1) + 1-acylglycerophosphocholine (18:1) | endoplasmic reticulum membrane | 2.3.1.158 | LRO1 | 22345606
PE (1-16:0, 2-18:1) diacylglycerol (1-18:0, 2-18:1) acyltransferase, ER membrane | diglyceride (1-18:0, 2-18:1) + phosphatidylethanolamine (1-16:0, 2-18:1) <-> triglyceride (1-18:0, 2-18:1, 3-18:1) + 1-acylglycerophosphoethanolamine (16:0) | endoplasmic reticulum membrane | 2.3.1.158 | LRO1 | 22345606
PE (1-16:1, 2-18:1) diacylglycerol (1-18:0, 2-18:1) acyltransferase, ER membrane | diglyceride (1-18:0, 2-18:1) + phosphatidylethanolamine (1-16:1, 2-18:1) <-> triglyceride (1-18:0, 2-18:1, 3-18:1) + 1-acylglycerophosphoethanolamine (16:1) | endoplasmic reticulum membrane | 2.3.1.158 | LRO1 | 22345606
PE (1-18:0, 2-18:1) diacylglycerol (1-18:0, 2-18:1) acyltransferase, ER membrane | diglyceride (1-18:0, 2-18:1) + phosphatidylethanolamine (1-18:0, 2-18:1) <-> triglyceride (1-18:0, 2-18:1, 3-18:1) + 1-acylglycerophosphoethanolamine (18:0) | endoplasmic reticulum membrane | 2.3.1.158 | LRO1 | 22345606
PE (1-18:1, 2-18:1) diacylglycerol (1-18:0, 2-18:1) acyltransferase, ER membrane | diglyceride (1-18:0, 2-18:1) + phosphatidylethanolamine (1-18:1, 2-18:1) <-> triglyceride (1-18:0, 2-18:1, 3-18:1) + 1-acylglycerophosphoethanolamine (18:1) | endoplasmic reticulum membrane | 2.3.1.158 | LRO1 | 22345606

Subsystem: Glycerolipid metabolism